KBase model GCF_000313635.1: Amino sugar and nucleotide sugar metabolism
Organism: Mesomycoplasma hyorhinis SK76
6 reactions and 4 genes.
The model file names no subsystems; reactions are grouped by the subsystem or pathway that their identifiers have in BiGG, VMH, KEGG or MetaCyc, so a group may be only a fragment of its pathway.

reaction | equation | compartment | EC | gene rule | PMID
rxn01322_c0: N-Acetylneuraminate pyruvate-lyase (N-acetyl-D-mannosamine-forming) | Neu5Ac <=> Pyruvate + N-Acetyl-D-mannosamine | cytosol | 2.7.1.59, 4.1.3.3, 4.2.1.66 | MOS_RS03340 | -
rxn01484_c0: N-Acetyl-D-glucosamine-6-phosphate amidohydrolase | H2O + N-Acetyl-D-glucosamine 6-phosphate <=> Acetate + D-Glucosamine phosphate | cytosol | 3.5.1.25 | MOS_RS01360 and MOS_RS01355 | -
rxn00552_c0: D-glucosamine-6-phosphate aminohydrolase (ketol isomerizing) | H2O + D-Glucosamine phosphate <=> NH3 + D-fructose-6-phosphate | cytosol | 3.5.99.6 | MOS_RS03320 | -
rxn00892_c0: ATP:N-acetyl-D-glucosamine 6-phosphotransferase | ADP + H+ + N-Acetyl-D-glucosamine 6-phosphate => ATP + N-Acetyl-D-glucosamine | cytosol | 2.7.1.59 | - | -
rxn00461_c0: Phosphoenolpyruvate:UDP-N-acetyl-D-glucosamine 1-carboxyvinyl-transferase | UDP-N-acetylglucosamine + Phosphoenolpyruvate => Phosphate + UDP-N-acetylglucosamine enolpyruvate | cytosol | 2.5.1.7 | - | -
rxn02285_c0: UDP-N-acetylmuramate:NADP+ oxidoreductase | NADPH + H+ + UDP-N-acetylglucosamine enolpyruvate => NADP + UDP-MurNAc | cytosol | 1.1.1.158, 1.3.1.98 | - | -

Genes: MOS_RS03340, MOS_RS01360, MOS_RS01355, MOS_RS03320